Model Exported from COBRA Toolbox (hongzhonglu/yeast_GEM_multi_omics_analysis): Dipeptidases
Organism: Saccharomyces cerevisiae S288C
12 reactions and 3 genes.

- H2O + Met-Ala <=> L-methionine + L-alanine in the cytoplasm. Methionine aminopeptidase 2 (MAP 2) (MetAP 2) (EC 3.4.11.18) (Peptidase M), encoded by MAP2 or MAP1. added after new annotation (PR #142)
- H2O + Ala-Gly <=> L-alanine + L-glycine in the cytoplasm. Vacuolar aminopeptidase 1 (EC 3.4.11.22) (Aminopeptidase yscI) (Leucine aminopeptidase IV) (LAPIV) (Lysosomal aminopeptidase III) (Polypeptidase) (Vacuolar aminopeptidase I), encoded by APE1. added after new annotation (PR #142)
- H2O + Ala-Leu <=> L-leucine + L-alanine in the cytoplasm. Vacuolar aminopeptidase 1 (EC 3.4.11.22) (Aminopeptidase yscI) (Leucine aminopeptidase IV) (LAPIV) (Lysosomal aminopeptidase III) (Polypeptidase) (Vacuolar aminopeptidase I), encoded by APE1. added after new annotation (PR #142)
- H2O + Gly-Met => L-methionine + L-glycine in the cytoplasm. dipeptidase, no gene assigned.
- H2O + Ala-Asp => L-aspartate + L-alanine in the cytoplasm. dipeptidase, no gene assigned.
- H2O + Ala-Glu => L-glutamate + L-alanine in the cytoplasm. L-alanyl-gamma-L-glutamate peptidase, no gene assigned.
- H2O + Ala-Gln => L-glutamine + L-alanine in the cytoplasm. cytosol nonspecific dipeptidase, no gene assigned.
- H2O + Ala-His => L-histidine + L-alanine in the cytoplasm. Cytosol non-specific dipeptidase, no gene assigned.
- H2O + Ala-Thr => L-alanine + L-threonine in the cytoplasm. Cytosol non-specific dipeptidase, no gene assigned.
- H2O + Gly-Asn => L-asparagine + L-glycine in the cytoplasm. Cytosol non-specific dipeptidase, no gene assigned.
- H2O + Gly-Gln => L-glutamine + L-glycine in the cytoplasm. Cytosol non-specific dipeptidase, no gene assigned.
- H2O + Gly-Glu => L-glutamate + L-glycine in the cytoplasm. cytosol nonspecific dipeptidase, no gene assigned.